One subsystem of AGORA2 Lactobacillus reuteri MM4 1A, a genome-scale metabolic model of Lactobacillus reuteri MM4 1A, version 2.01: 7 reactions and 4 genes.
Reactions are grouped by the subsystem they have in other AGORA2 strains.

1. L-2-amino-3-oxobutanoate decarboxylation (spontaneous), EC 1.1.1.381
   L-2-amino-3-oxobutanoic acid + proton → ammonioacetone + Carbon dioxide  (cytoplasm)

2. aminopropanol dehydrogenase, EC 1.1.1.75
   ammonioacetone + proton + Nicotinamide adenine dinucleotide - reduced → 1-Aminopropan-2-ol + Nicotinamide adenine dinucleotide  (cytoplasm)

3. aspartate-semialdehyde dehydrogenase, EC 1.2.1.11
   L-Aspartate 4-semialdehyde + Nicotinamide adenine dinucleotide phosphate + hydrogenphosphate ⇌ 4-Phospho-L-aspartate + proton + Nicotinamide adenine dinucleotide phosphate - reduced  (cytoplasm)
   Genes: 548485.3.1012_2.peg

4. aspartate kinase, irreversible
   L-aspartate + ATP → 4-Phospho-L-aspartate + ADP  (cytoplasm)
   Genes: 548485.3.1005.peg

5. glycine cleavage complex, EC 2.1.2.10
   S-Aminomethyldihydrolipoylprotein + 5,6,7,8-Tetrahydrofolate → Dihydrolipolprotein + 5,10-Methylenetetrahydrofolate + Ammonium  (cytoplasm)
   Genes: 548485.3.peg.651

6. glycine-cleavage complex, EC 1.8.1.4
   Dihydrolipolprotein + Nicotinamide adenine dinucleotide → proton + Lipoylprotein + Nicotinamide adenine dinucleotide - reduced  (cytoplasm)
   Genes: 548485.3.peg.651 or 548485.3.peg.651

7. Glycine Hydroxymethyltransferase, Reversible, EC 2.1.2.1
   L-serine + 5,6,7,8-Tetrahydrofolate ⇌ Glycine + Water + 5,10-Methylenetetrahydrofolate  (cytoplasm)
   Genes: 548485.3.631.peg

Genes: 548485.3.1012_2.peg, 548485.3.1005.peg, 548485.3.peg.651, 548485.3.631.peg

Subsystem: Glycine, serine, alanine, and threonine metabolism